# Novobiocin biosynthesis - Listeria monocytogenes R479a (serotype 1/2a)
KEGG pathway lmr00401
Organism: Listeria monocytogenes R479a (serotype 1/2a) (Prokaryotes > Bacteria > Bacilli > Listeria)
The steps and any description are KEGG's general ones. This genome's genes are matched to them by orthology.
Class: Metabolism > Biosynthesis of other secondary metabolites

## Reactions
* L-Tyrosine <=> 3-(4-Hydroxyphenyl)pyruvate. L-Tyrosine + 2-Oxoglutarate <=> 3-(4-Hydroxyphenyl)pyruvate + L-Glutamate (R00734, EC 2.6.1.1, 2.6.1.9). Catalysed by aspartate aminotransferase: aspB (LMR479A_2006); histidinol-phosphate aminotransferase: hisC (LMR479A_2034).
* Prephenate => 3-(4-Hydroxyphenyl)pyruvate. Prephenate + NAD+ <=> 3-(4-Hydroxyphenyl)pyruvate + CO2 + NADH + H+ (R01728, EC 1.3.1.12). Catalysed by prephenate dehydrogenase: tyrA (LMR479A_2033).
